KEGGModel (opencobra/cobratoolbox): Arachidonic acid metabolism
Organism: an organism or community that the file does not name
61 reactions.
The model file names no subsystems; reactions are grouped by the subsystem or pathway that their identifiers have in BiGG, VMH, KEGG or MetaCyc, so a group may be only a fragment of its pathway.

reaction | equation | compartment | EC | gene rule | PMID
R00073: reduced acceptor:prostaglandin G2 oxidoreductase | H2O + A + Prostaglandin H2 <-> AH2 + Prostaglandin-g2 | cytosol | - | - | -
R05059: rxn06841 | A + 6-oxo-prostaglandin F1alpha <-> AH2 + 6-Keto-PGE1 | cytosol | - | - | -
R05060: rxn06842 | A + Thromboxane-b2 <-> AH2 + 11-dehydrothromboxane B2 | cytosol | - | - | -
R01590: Arachidonate:oxygen oxidoreductase | 2 O2 + Arachidonate <-> Prostaglandin-g2 | cytosol | - | - | -
R01317: Phosphatidylcholine 2-acylhydrolase | H2O + Lecithin <-> 2-Lysolecithin + Arachidonate | cytosol | - | - | -
R01593: Arachidonate:oxygen 15-oxidoreductase | O2 + Arachidonate <-> 15(S)-HPETE | cytosol | - | - | -
R07035: Glutathione: 15-HPETE oxidoreductase | 2 Reduced glutathione + 15(S)-HPETE <-> H2O + Oxidized glutathione + 15(S)-HETE | cytosol | - | - | -
R04517: (15S)-15-Hydroxy-5,8,11-cis-13-trans-icosatetraenoate:NAD+ | Nicotinamide adenine dinucleotide + 15(S)-HETE <-> H+ + Nicotinamide adenine dinucleotide - reduced + 15-OxoETE | cytosol | - | - | -
R04518: (15S)-15-Hydroxy-5,8,11-cis-13-trans-icosatetraenoate:NADP+ | Nicotinamide adenine dinucleotide phosphate + 15(S)-HETE <-> H+ + Nicotinamide adenine dinucleotide phosphate - reduced + 15-OxoETE | cytosol | - | - | -
R07034: Glutathione: 5-HPETE oxidoreductase | 2 Reduced glutathione + 5(S)-HPETE <-> H2O + Oxidized glutathione + 5(S)-HETE | cytosol | - | - | -
R07042: rxn04848 | 15(S)-HPETE <-> 15H-11,12-EETA | cytosol | - | - | -
R07044: rxn04850 | H2O + 15H-11,12-EETA <-> 11,12,15-THETA | cytosol | - | - | -
R07043: rxn04849 | 15(S)-HPETE <-> 11H-14,15-EETA | cytosol | - | - | -
R07045: rxn04851 | H2O + 11H-14,15-EETA <-> 11,14,15-THETA | cytosol | - | - | -
R01594: Arachidonate:oxygen 8-oxidoreductase | O2 + Arachidonate <-> 8(R)-HPETE | cytosol | - | - | -
R01595: Arachidonate:oxygen 5-oxidoreductase | O2 + Arachidonate <-> 5(S)-HPETE | cytosol | - | - | -
R03058: arachidonate:oxygen 5-oxidoreductase | 5(S)-HPETE <-> H2O + LTA4 | cytosol | - | - | -
R03057: (7E,9E,11Z,14Z)-(5S,6S)-5,6-Epoxyicosa-7,9,11,14-tetraenoate | H2O + LTA4 <-> Leukotriene B4 | cytosol | - | - | -
R03866: (6Z,8E,10E,14Z)-(5S,12R)-5,12-Dihydroxyicosa-6,8,10,14- | O2 + H+ + Nicotinamide adenine dinucleotide phosphate - reduced + Leukotriene B4 <-> H2O + Nicotinamide adenine dinucleotide phosphate + 20-OH-LTB4 | cytosol | - | - | -
R03059: (7E,9E,11Z,14Z)-(5S,6S)-5,6-Epoxyicosa-7,9,11,14- | Reduced glutathione + LTA4 <-> Leukotriene C4 | cytosol | - | - | -
R03867: (5-Glutamyl)-peptide:amino-acid 5-glutamyltransferase | Leukotriene C4 + Amino acid <-> Leukotriene D4 ER + 5-L-Glutamyl amino acid | cytosol | - | - | -
R05055: rxn03427 | H2O + Leukotriene D4 ER <-> gly + LTE4 | cytosol | - | - | -
R04256: (7E,9E,11Z,14Z)-(5S,6R)-6-(cystein-S-yl)-5-hydroxyicosa-7,9,11,14- | O2 + H+ + Nicotinamide adenine dinucleotide phosphate - reduced + LTE4 <-> H2O + Nicotinamide adenine dinucleotide phosphate + 20-hydroxy-leukotriene E4(1-) | cytosol | - | - | -
R05207: rxn03523 | glu-L + LTE4 <-> H2O + Leukotriene F4 cytosol | cytosol | - | - | -
R01596: arachidonate:oxygen 12-oxidoreductase | O2 + Arachidonate <-> 12(S)-HPETE | cytosol | - | - | -
R07039: 12-HPETE hydroxymutase | 12(S)-HPETE <-> (5Z,8R,9E)-8-hydroxy-10-{(2S,3S)-3-[(2Z)-oct-2-en-1-yl]oxiran-2-yl}deca-5,9-dienoate | cytosol | - | - | -
R07036: Hepoxilin A3 hydrolase | H2O + (5Z,8R,9E)-8-hydroxy-10-{(2S,3S)-3-[(2Z)-oct-2-en-1-yl]oxiran-2-yl}deca-5,9-dienoate <-> (5Z,9E,11R,12S,14Z)-8,11,12-trihydroxyicosa-5,9,14-trienoate | cytosol | - | - | -
R07040: 12-HPETE hydroxymutase | 12(S)-HPETE <-> Hepoxilin B3 | cytosol | - | - | -
R07037: Hepoxilin B3 hydrolase | H2O + Hepoxilin B3 <-> Trioxilin B3 | cytosol | - | - | -
R07038: Arachidonate: oxygen 12-oxidoreductase | O2 + Arachidonate <-> 12(R)-HPETE | cytosol | - | - | -
R07041: Arachidonic acid:oxygen 1-oxidoreductase | O2 + H+ + Nicotinamide adenine dinucleotide phosphate - reduced + Arachidonate <-> H2O + Nicotinamide adenine dinucleotide phosphate + HC02179 | cytosol | - | - | -
R07046: rxn04852 | O2 + H+ + Nicotinamide adenine dinucleotide phosphate - reduced + Arachidonate <-> H2O + Nicotinamide adenine dinucleotide phosphate + 19(S)-HETE | cytosol | - | - | -
R07047: Arachidonate: oxygen 11-oxidoreductase | O2 + Arachidonate <-> 11(R)-HPETE | cytosol | - | - | -
R07048: rxn04854 | O2 + H+ + Nicotinamide adenine dinucleotide phosphate - reduced + Arachidonate <-> H2O + Nicotinamide adenine dinucleotide phosphate + 14,15-EET | cytosol | - | - | -
R07108: 14,15-EET hydrolase | H2O + 14,15-EET <-> 14,15-DHET | cytosol | - | - | -
R07049: Arachidonate:oxygen 9-oxidoreductase | O2 + Arachidonate <-> 9(S)-HPETE | cytosol | - | - | -
R07050: rxn04856 | O2 + H+ + Nicotinamide adenine dinucleotide phosphate - reduced + Arachidonate <-> H2O + Nicotinamide adenine dinucleotide phosphate + 11,12-EET | cytosol | - | - | -
R07109: 11,12-EET hydrolase | H2O + 11,12-EET <-> 11,12-DHET | cytosol | - | - | -
R07051: rxn04857 | O2 + H+ + Nicotinamide adenine dinucleotide phosphate - reduced + Arachidonate <-> H2O + Nicotinamide adenine dinucleotide phosphate + 8,9-EET | cytosol | - | - | -
R07110: 8,9-EET hydrolase | H2O + 8,9-EET <-> 8,9-DHET | cytosol | - | - | -
R07052: rxn04858 | O2 + H+ + Nicotinamide adenine dinucleotide phosphate - reduced + Arachidonate <-> H2O + Nicotinamide adenine dinucleotide phosphate + 5,6-EET | cytosol | - | - | -
R07111: 5,6-EET hydrolase | H2O + 5,6-EET <-> 5,6-DHET | cytosol | - | - | -
R07053: Arachidonate:oxygen 8-oxidoreductase | O2 + Arachidonate <-> 8(S)-HPETE | cytosol | - | - | -
R07054: rxn04860 | O2 + H+ + Nicotinamide adenine dinucleotide phosphate - reduced + Arachidonate <-> H2O + Nicotinamide adenine dinucleotide phosphate + 16(R)-HETE | cytosol | - | - | -
R02265: (5Z,13E)-(15S)-9alpha,11alpha-Epidioxy-15-hydroxyprosta-5,13- | Prostaglandin H2 <-> Dinoprostone | cytosol | - | - | -
R02581: (5Z,13E)-(15S)-9alpha,11alpha,15-trihydroxyprosta-5,13- | Nicotinamide adenine dinucleotide phosphate + PGF2a <-> H+ + Nicotinamide adenine dinucleotide phosphate - reduced + Dinoprostone | cytosol | - | - | -
R02583: rxn01882 | Dinoprostone <-> H2O + Prostaglandin A2 | cytosol | - | - | -
R05056: rxn03428 | Prostaglandin A2 <-> Prostaglandin-c2 | cytosol | - | - | -
R05057: rxn03429 | Prostaglandin-b2 <-> Prostaglandin-c2 | cytosol | - | - | -
R02266: (5Z,13E)-(15S)-9alpha,11alpha-Epidioxy-15-hydroxyprosta-5,13- | Prostaglandin H2 <-> Prostaglandin D2 | cytosol | - | - | -
R02799: 11-epi-Prostaglandin F2alpha:NADP+ 11-oxidoreductase | Nicotinamide adenine dinucleotide phosphate + 11-epi-PGF2a <-> H+ + Nicotinamide adenine dinucleotide phosphate - reduced + Prostaglandin D2 | cytosol | - | - | -
R02801: rxn02019 | Prostaglandin D2 <-> H2O + Prostaglandin J2 | cytosol | - | - | -
R05058: rxn03430 | Prostaglandin J2 <-> delta-12-PGJ2 | cytosol | - | - | -
R07067: rxn04870 | delta-12-PGJ2 <-> H2O + 15-Deoxy-PGJ2 | cytosol | - | - | -
R02267: (5Z,13E)-(15S)-9alpha,11alpha-Epidioxy-15-hydroxyprosta-5,13- | Prostaglandin H2 <-> PGI2 | cytosol | - | - | -
R03521: rxn02514 | H2O + PGI2 <-> 6-oxo-prostaglandin F1alpha | cytosol | - | - | -
R02268: (5Z,13E)-(15S)-9alpha,11alpha-Epidioxy-15-hydroxyprosta-5,13- | Prostaglandin H2 <-> Thromboxane A2 | cytosol | - | - | -
R03878: rxn02734 | H2O + Thromboxane A2 <-> Thromboxane-b2 | cytosol | - | - | -
R02683: (5Z,13E)-(15S)-9alpha,11alpha,15-Trihydroxyprosta-5,13- | Nicotinamide adenine dinucleotide + PGF2a <-> H+ + Nicotinamide adenine dinucleotide - reduced + 15-Keto-PGF2a | cytosol | - | - | -
R07031: rxn04838 | H2O + 5,6-Epoxytetraene <-> Lipoxin A4(1-) | cytosol | - | - | -
R07032: rxn04839 | H2O + 5,6-Epoxytetraene <-> Lipoxin B4(1-) | cytosol | - | - | -